Peptide metabolism in Mus musculus (part 2 of 3)
Subsystem of Mus musculus (SchroederLabWSU/ecMMU1868-TPS), a genome-scale metabolic model of Mus musculus. It holds 484 reactions.

163. Metabolism (Formation/Degradation) of AsntyrThr (reversible)
   L-Asparagine + 0.915963 prot_standard + L-Threonine + L-Tyrosine => Asparaginyl-Tyrosyl-Threonine + 2 H2O  (cytoplasm)

164. Metabolism (Formation/Degradation) of AsntyrThr
   Asparaginyl-Tyrosyl-Threonine + 2 H2O + 0.915963 prot_standard => L-Asparagine + L-Threonine + L-Tyrosine  (cytoplasm)

165. Metabolism (Formation/Degradation) of AspAsnGlu (reversible)
   L-Asparagine + L-Aspartate + L-Glutamate + 0.915963 prot_standard => Aspartyl-Asparaginyl-Glutamate + 2 H2O  (cytoplasm)

166. Metabolism (Formation/Degradation) of AspAsnGlu
   Aspartyl-Asparaginyl-Glutamate + 2 H2O + 0.915963 prot_standard => L-Asparagine + L-Aspartate + L-Glutamate  (cytoplasm)

167. Metabolism (Formation/Degradation) of AspValAsn (reversible)
   L-Asparagine + L-Aspartate + 0.915963 prot_standard + L-Valine => Aspartyl-Valyl-Asparagine + 2 H2O  (cytoplasm)

168. Metabolism (Formation/Degradation) of AspValAsn
   Aspartyl-Valyl-Asparagine + 2 H2O + 0.915963 prot_standard => L-Asparagine + L-Aspartate + L-Valine  (cytoplasm)

169. Metabolism (Formation/Degradation) of CysAsnMet (reversible)
   L-Asparagine + L-Cysteine + L-Methionine + 0.915963 prot_standard => Cystyl-Asparaginyl-Methionine + 2 H2O  (cytoplasm)

170. Metabolism (Formation/Degradation) of CysAsnMet
   Cystyl-Asparaginyl-Methionine + 2 H2O + 0.915963 prot_standard => L-Asparagine + L-Cysteine + L-Methionine  (cytoplasm)

171. Metabolism (Formation/Degradation) of CystyrAsn (reversible)
   L-Asparagine + L-Cysteine + 0.915963 prot_standard + L-Tyrosine => Cystyl-Tyrosyl-Asparagine + 2 H2O  (cytoplasm)

172. Metabolism (Formation/Degradation) of CystyrAsn
   Cystyl-Tyrosyl-Asparagine + 2 H2O + 0.915963 prot_standard => L-Asparagine + L-Cysteine + L-Tyrosine  (cytoplasm)

173. Metabolism (Formation/Degradation) of GlnAsnGln (reversible)
   L-Asparagine + 2 L-Glutamine + 0.915963 prot_standard => Glutaminyl-Asparaginyl-Glutamine + 2 H2O  (cytoplasm)

174. Metabolism (Formation/Degradation) of GlnAsnGln
   Glutaminyl-Asparaginyl-Glutamine + 2 H2O + 0.915963 prot_standard => L-Asparagine + 2 L-Glutamine  (cytoplasm)

175. Metabolism (Formation/Degradation) of GluAsnLeu (reversible)
   L-Asparagine + L-Glutamate + L-Leucine + 0.915963 prot_standard => Glutaminyl-Asparaginyl-Leucine + 2 H2O  (cytoplasm)

176. Metabolism (Formation/Degradation) of GluAsnLeu
   Glutaminyl-Asparaginyl-Leucine + 2 H2O + 0.915963 prot_standard => L-Asparagine + L-Glutamate + L-Leucine  (cytoplasm)

177. Metabolism (Formation/Degradation) of GlyHisAsn (reversible)
   L-Asparagine + Glycine + L-Histidine + 0.915963 prot_standard => Glycyl-Histidyl-Asparagine + 2 H2O  (cytoplasm)

178. Metabolism (Formation/Degradation) of GlyHisAsn
   Glycyl-Histidyl-Asparagine + 2 H2O + 0.915963 prot_standard => L-Asparagine + Glycine + L-Histidine  (cytoplasm)

179. Metabolism (Formation/Degradation) of IleAsnHis (reversible)
   L-Asparagine + L-Histidine + L-Isoleucine + 0.915963 prot_standard => 2 H2O + Isoleucyl-Asparaginyl-Histidine  (cytoplasm)

180. Metabolism (Formation/Degradation) of IleAsnHis
   2 H2O + Isoleucyl-Asparaginyl-Histidine + 0.915963 prot_standard => L-Asparagine + L-Histidine + L-Isoleucine  (cytoplasm)

181. Metabolism (Formation/Degradation) of LeuAsnAsp (reversible)
   L-Asparagine + L-Aspartate + L-Leucine + 0.915963 prot_standard => 2 H2O + Leucyl-Asparaginyl-Aspartate  (cytoplasm)

182. Metabolism (Formation/Degradation) of LeuAsnAsp
   2 H2O + Leucyl-Asparaginyl-Aspartate + 0.915963 prot_standard => L-Asparagine + L-Aspartate + L-Leucine  (cytoplasm)

183. Metabolism (Formation/Degradation) of MetAsntyr (reversible)
   L-Asparagine + L-Methionine + 0.915963 prot_standard + L-Tyrosine => 2 H2O + Methionyl-Asparaginyl-Tyrosine  (cytoplasm)

184. Metabolism (Formation/Degradation) of MetAsntyr
   2 H2O + Methionyl-Asparaginyl-Tyrosine + 0.915963 prot_standard => L-Asparagine + L-Methionine + L-Tyrosine  (cytoplasm)

185. Metabolism (Formation/Degradation) of PheAsnMet (reversible)
   L-Asparagine + L-Methionine + L-Phenylalanine + 0.915963 prot_standard => 2 H2O + Phenylalanyl-Asparaginyl-Methionine  (cytoplasm)

186. Metabolism (Formation/Degradation) of PheAsnMet
   2 H2O + Phenylalanyl-Asparaginyl-Methionine + 0.915963 prot_standard => L-Asparagine + L-Methionine + L-Phenylalanine  (cytoplasm)

187. Metabolism (Formation/Degradation) of PhePheAsn (reversible)
   L-Asparagine + 2 L-Phenylalanine + 0.915963 prot_standard => 2 H2O + Phenylalanyl-Phenylalaninyl-Asparagine  (cytoplasm)

188. Metabolism (Formation/Degradation) of PhePheAsn
   2 H2O + Phenylalanyl-Phenylalaninyl-Asparagine + 0.915963 prot_standard => L-Asparagine + 2 L-Phenylalanine  (cytoplasm)

189. Metabolism (Formation/Degradation) of ProAsnCys (reversible)
   L-Asparagine + L-Cysteine + L-Proline + 0.915963 prot_standard => 2 H2O + Prolyl-Asparaginyl-Cysteine  (cytoplasm)

190. Metabolism (Formation/Degradation) of ProAsnCys
   2 H2O + Prolyl-Asparaginyl-Cysteine + 0.915963 prot_standard => L-Asparagine + L-Cysteine + L-Proline  (cytoplasm)

191. Metabolism (Formation/Degradation) of ThrAsntyr (reversible)
   L-Asparagine + 0.915963 prot_standard + L-Threonine + L-Tyrosine => 2 H2O + Threonyl-Asparaginyl-Tyrosine  (cytoplasm)

192. Metabolism (Formation/Degradation) of ThrAsntyr
   2 H2O + 0.915963 prot_standard + Threonyl-Asparaginyl-Tyrosine => L-Asparagine + L-Threonine + L-Tyrosine  (cytoplasm)

193. Metabolism (Formation/Degradation) of ValHisAsn (reversible)
   L-Asparagine + L-Histidine + 0.915963 prot_standard + L-Valine => 2 H2O + Valyl-Histidyl-Asparagine  (cytoplasm)

194. Metabolism (Formation/Degradation) of ValHisAsn
   2 H2O + 0.915963 prot_standard + Valyl-Histidyl-Asparagine => L-Asparagine + L-Histidine + L-Valine  (cytoplasm)

195. Metabolism (Formation/Degradation) of AspHisCys (reversible)
   L-Aspartate + L-Cysteine + L-Histidine + 0.915963 prot_standard => Aspartyl-Histidyl-Cysteine + 2 H2O  (cytoplasm)

196. Metabolism (Formation/Degradation) of AspHisCys
   Aspartyl-Histidyl-Cysteine + 2 H2O + 0.915963 prot_standard => L-Aspartate + L-Cysteine + L-Histidine  (cytoplasm)

197. Metabolism (Formation/Degradation) of AspGluPro (reversible)
   L-Aspartate + L-Glutamate + L-Proline + 0.915963 prot_standard => Aspartyl-Glutamyl-Proline + 2 H2O  (cytoplasm)

198. Metabolism (Formation/Degradation) of AspGluPro
   Aspartyl-Glutamyl-Proline + 2 H2O + 0.915963 prot_standard => L-Aspartate + L-Glutamate + L-Proline  (cytoplasm)

199. Metabolism (Formation/Degradation) of AspGluTrp (reversible)
   L-Aspartate + L-Glutamate + 0.915963 prot_standard + L-Tryptophan => Aspartyl-Glutamyl-Tryptophan + 2 H2O  (cytoplasm)

200. Metabolism (Formation/Degradation) of AspGluTrp
   Aspartyl-Glutamyl-Tryptophan + 2 H2O + 0.915963 prot_standard => L-Aspartate + L-Glutamate + L-Tryptophan  (cytoplasm)

201. Metabolism (Formation/Degradation) of AspGlu (reversible)
   L-Aspartate + L-Glutamate + 0.915963 prot_standard => Aspartyl-Glutamate + H2O  (cytoplasm)

202. Metabolism (Formation/Degradation) of AspGlu
   Aspartyl-Glutamate + H2O + 0.915963 prot_standard => L-Aspartate + L-Glutamate  (cytoplasm)

203. Metabolism (Formation/Degradation) of AspHisPro (reversible)
   L-Aspartate + L-Histidine + L-Proline + 0.915963 prot_standard => Aspartyl-Histidyl-Proline + 2 H2O  (cytoplasm)

204. Metabolism (Formation/Degradation) of AspHisPro
   Aspartyl-Histidyl-Proline + 2 H2O + 0.915963 prot_standard => L-Aspartate + L-Histidine + L-Proline  (cytoplasm)

205. Metabolism (Formation/Degradation) of AspLysGlu (reversible)
   L-Aspartate + L-Glutamate + L-Lysine + 0.915963 prot_standard => Aspartyl-Lysyl-Glutamate + 2 H2O  (cytoplasm)

206. Metabolism (Formation/Degradation) of AspLysGlu
   Aspartyl-Lysyl-Glutamate + 2 H2O + 0.915963 prot_standard => L-Aspartate + L-Glutamate + L-Lysine  (cytoplasm)

207. Metabolism (Formation/Degradation) of AspLysHis (reversible)
   L-Aspartate + L-Histidine + L-Lysine + 0.915963 prot_standard => Aspartyl-Lysyl-Histidine + 2 H2O  (cytoplasm)

208. Metabolism (Formation/Degradation) of AspLysHis
   Aspartyl-Lysyl-Histidine + 2 H2O + 0.915963 prot_standard => L-Aspartate + L-Histidine + L-Lysine  (cytoplasm)

209. Metabolism (Formation/Degradation) of AspMetAsp (reversible)
   2 L-Aspartate + L-Methionine + 0.915963 prot_standard => Aspartyl-Methionyl-Aspartate + 2 H2O  (cytoplasm)

210. Metabolism (Formation/Degradation) of AspMetAsp
   Aspartyl-Methionyl-Aspartate + 2 H2O + 0.915963 prot_standard => 2 L-Aspartate + L-Methionine  (cytoplasm)

211. Metabolism (Formation/Degradation) of AspProLys (reversible)
   L-Aspartate + L-Lysine + L-Proline + 0.915963 prot_standard => Aspartyl-Prolyl-Lysine + 2 H2O  (cytoplasm)

212. Metabolism (Formation/Degradation) of AspProLys
   Aspartyl-Prolyl-Lysine + 2 H2O + 0.915963 prot_standard => L-Aspartate + L-Lysine + L-Proline  (cytoplasm)

213. Metabolism (Formation/Degradation) of CysAspPhe (reversible)
   L-Aspartate + L-Cysteine + L-Phenylalanine + 0.915963 prot_standard => Cystyl-Aspartyl-Phenylalanine + 2 H2O  (cytoplasm)

214. Metabolism (Formation/Degradation) of CysAspPhe
   Cystyl-Aspartyl-Phenylalanine + 2 H2O + 0.915963 prot_standard => L-Aspartate + L-Cysteine + L-Phenylalanine  (cytoplasm)

215. Metabolism (Formation/Degradation) of HisAsp (reversible)
   L-Aspartate + L-Histidine + 0.915963 prot_standard => H2O + Histidyl-Aspartate  (cytoplasm)

216. Metabolism (Formation/Degradation) of HisAsp
   H2O + Histidyl-Aspartate + 0.915963 prot_standard => L-Aspartate + L-Histidine  (cytoplasm)

217. Metabolism (Formation/Degradation) of IleAsp (reversible)
   L-Aspartate + L-Isoleucine + 0.915963 prot_standard => H2O + Isolecyl-Aspartate  (cytoplasm)

218. Metabolism (Formation/Degradation) of IleAsp
   H2O + Isolecyl-Aspartate + 0.915963 prot_standard => L-Aspartate + L-Isoleucine  (cytoplasm)

219. Metabolism (Formation/Degradation) of LeuAspLys (reversible)
   L-Aspartate + L-Leucine + L-Lysine + 0.915963 prot_standard => 2 H2O + Leucyl-Aspartyl-Lysine  (cytoplasm)

220. Metabolism (Formation/Degradation) of LeuAspLys
   2 H2O + Leucyl-Aspartyl-Lysine + 0.915963 prot_standard => L-Aspartate + L-Leucine + L-Lysine  (cytoplasm)

221. Metabolism (Formation/Degradation) of PheAsp (reversible)
   L-Aspartate + L-Phenylalanine + 0.915963 prot_standard => H2O + Phenylalanyl-Aspartate  (cytoplasm)

222. Metabolism (Formation/Degradation) of PheAsp
   H2O + Phenylalanyl-Aspartate + 0.915963 prot_standard => L-Aspartate + L-Phenylalanine  (cytoplasm)

223. Metabolism (Formation/Degradation) of PheLeuAsp (reversible)
   L-Aspartate + L-Leucine + L-Phenylalanine + 0.915963 prot_standard => 2 H2O + Phenylalanyl-Leucyl-Aspartate  (cytoplasm)

224. Metabolism (Formation/Degradation) of PheLeuAsp
   2 H2O + Phenylalanyl-Leucyl-Aspartate + 0.915963 prot_standard => L-Aspartate + L-Leucine + L-Phenylalanine  (cytoplasm)

225. Metabolism (Formation/Degradation) of TrpAspAsp (reversible)
   2 L-Aspartate + 0.915963 prot_standard + L-Tryptophan => 2 H2O + Tryptophanyl-Aspartyl-Aspartate  (cytoplasm)

226. Metabolism (Formation/Degradation) of TrpAspAsp
   2 H2O + 0.915963 prot_standard + Tryptophanyl-Aspartyl-Aspartate => 2 L-Aspartate + L-Tryptophan  (cytoplasm)

227. Metabolism (Formation/Degradation) of TrpGlyAsp (reversible)
   L-Aspartate + Glycine + 0.915963 prot_standard + L-Tryptophan => 2 H2O + Tryptophanyl-Glycyl-Aspartate  (cytoplasm)

228. Metabolism (Formation/Degradation) of TrpGlyAsp
   2 H2O + 0.915963 prot_standard + Tryptophanyl-Glycyl-Aspartate => L-Aspartate + Glycine + L-Tryptophan  (cytoplasm)

229. Metabolism (Formation/Degradation) of TrpValAsp (reversible)
   L-Aspartate + 0.915963 prot_standard + L-Tryptophan + L-Valine => 2 H2O + Tryptophanyl-Valyl-Aspartate  (cytoplasm)

230. Metabolism (Formation/Degradation) of TrpValAsp
   2 H2O + 0.915963 prot_standard + Tryptophanyl-Valyl-Aspartate => L-Aspartate + L-Tryptophan + L-Valine  (cytoplasm)

231. Metabolism (Formation/Degradation) of CysGluTrp (reversible)
   L-Cysteine + L-Glutamate + 0.915963 prot_standard + L-Tryptophan => Cystyl-Glutamyl-Tryptophan + 2 H2O  (cytoplasm)

232. Metabolism (Formation/Degradation) of CysGluTrp
   Cystyl-Glutamyl-Tryptophan + 2 H2O + 0.915963 prot_standard => L-Cysteine + L-Glutamate + L-Tryptophan  (cytoplasm)

233. Metabolism (Formation/Degradation) of CysCys (reversible)
   2 L-Cysteine + 0.915963 prot_standard => Cystyl-Cysteine + H2O  (cytoplasm)

234. Metabolism (Formation/Degradation) of CysCys
   Cystyl-Cysteine + H2O + 0.915963 prot_standard => 2 L-Cysteine  (cytoplasm)

235. Metabolism (Formation/Degradation) of CysGlnMet (reversible)
   L-Cysteine + L-Glutamine + L-Methionine + 0.915963 prot_standard => Cystyl-Glutaminyl-Methionine + 2 H2O  (cytoplasm)

236. Metabolism (Formation/Degradation) of CysGlnMet
   Cystyl-Glutaminyl-Methionine + 2 H2O + 0.915963 prot_standard => L-Cysteine + L-Glutamine + L-Methionine  (cytoplasm)

237. Metabolism (Formation/Degradation) of CysGluHis (reversible)
   L-Cysteine + L-Glutamate + L-Histidine + 0.915963 prot_standard => Cystyl-Glutamyl-Histidine + 2 H2O  (cytoplasm)

238. Metabolism (Formation/Degradation) of CysGluHis
   Cystyl-Glutamyl-Histidine + 2 H2O + 0.915963 prot_standard => L-Cysteine + L-Glutamate + L-Histidine  (cytoplasm)

239. Metabolism (Formation/Degradation) of CysLeuThr (reversible)
   L-Cysteine + L-Leucine + 0.915963 prot_standard + L-Threonine => Cystyl-Leucyl-Threonine + 2 H2O  (cytoplasm)

240. Metabolism (Formation/Degradation) of CysLeuThr
   Cystyl-Leucyl-Threonine + 2 H2O + 0.915963 prot_standard => L-Cysteine + L-Leucine + L-Threonine  (cytoplasm)

241. Metabolism (Formation/Degradation) of GlyLysCys (reversible)
   L-Cysteine + Glycine + L-Lysine + 0.915963 prot_standard => Glycyl-Lysyl-Cysteine + 2 H2O  (cytoplasm)

242. Metabolism (Formation/Degradation) of GlyLysCys
   Glycyl-Lysyl-Cysteine + 2 H2O + 0.915963 prot_standard => L-Cysteine + Glycine + L-Lysine  (cytoplasm)

243. Metabolism (Formation/Degradation) of HisCysCys (reversible)
   2 L-Cysteine + L-Histidine + 0.915963 prot_standard => 2 H2O + Histidyl-Cystyl-Cysteine  (cytoplasm)

244. Metabolism (Formation/Degradation) of HisCysCys
   2 H2O + Histidyl-Cystyl-Cysteine + 0.915963 prot_standard => 2 L-Cysteine + L-Histidine  (cytoplasm)

245. Metabolism (Formation/Degradation) of LysCysHis (reversible)
   L-Cysteine + L-Histidine + L-Lysine + 0.915963 prot_standard => 2 H2O + Lysyl-Cysteinyl-Histidine  (cytoplasm)

246. Metabolism (Formation/Degradation) of LysCysHis
   2 H2O + Lysyl-Cysteinyl-Histidine + 0.915963 prot_standard => L-Cysteine + L-Histidine + L-Lysine  (cytoplasm)

247. Metabolism (Formation/Degradation) of ProCys (reversible)
   L-Cysteine + L-Proline + 0.915963 prot_standard => H2O + Prolyl-Cysteine  (cytoplasm)

248. Metabolism (Formation/Degradation) of ProCys
   H2O + Prolyl-Cysteine + 0.915963 prot_standard => L-Cysteine + L-Proline  (cytoplasm)

249. Metabolism (Formation/Degradation) of TyrCysGly (reversible)
   L-Cysteine + Glycine + 0.915963 prot_standard + L-Tyrosine => 2 H2O + Tyrosyl-Cysteinyl-Glycine  (cytoplasm)

250. Metabolism (Formation/Degradation) of TyrCysGly
   2 H2O + 0.915963 prot_standard + Tyrosyl-Cysteinyl-Glycine => L-Cysteine + Glycine + L-Tyrosine  (cytoplasm)

251. Metabolism (Formation/Degradation) of TyrCysThr (reversible)
   L-Cysteine + 0.915963 prot_standard + L-Threonine + L-Tyrosine => 2 H2O + Tyrosyl-Cysteinyl-Threonine  (cytoplasm)

252. Metabolism (Formation/Degradation) of TyrCysThr
   2 H2O + 0.915963 prot_standard + Tyrosyl-Cysteinyl-Threonine => L-Cysteine + L-Threonine + L-Tyrosine  (cytoplasm)

253. Metabolism (Formation/Degradation) of GluThrLys (reversible)
   L-Glutamate + L-Lysine + 0.915963 prot_standard + L-Threonine => Glutamyl-Threonyl-Lysine + 2 H2O  (cytoplasm)

254. Metabolism (Formation/Degradation) of GluThrLys
   Glutamyl-Threonyl-Lysine + 2 H2O + 0.915963 prot_standard => L-Glutamate + L-Lysine + L-Threonine  (cytoplasm)

255. Metabolism (Formation/Degradation) of GlnProGlu (reversible)
   L-Glutamine + L-Glutamate + L-Proline + 0.915963 prot_standard => Glutaminyl-Prolyl-Glutamate + 2 H2O  (cytoplasm)

256. Metabolism (Formation/Degradation) of GlnProGlu
   Glutaminyl-Prolyl-Glutamate + 2 H2O + 0.915963 prot_standard => L-Glutamine + L-Glutamate + L-Proline  (cytoplasm)

257. Metabolism (Formation/Degradation) of GlnHisHis (reversible)
   L-Glutamine + 2 L-Histidine + 0.915963 prot_standard => Glutaminyl-Histidyl-Histidine + 2 H2O  (cytoplasm)

258. Metabolism (Formation/Degradation) of GlnHisHis
   Glutaminyl-Histidyl-Histidine + 2 H2O + 0.915963 prot_standard => L-Glutamine + 2 L-Histidine  (cytoplasm)

259. Metabolism (Formation/Degradation) of GlnHisLys (reversible)
   L-Glutamine + L-Histidine + L-Lysine + 0.915963 prot_standard => Glutaminyl-Histidyl-Lysine + 2 H2O  (cytoplasm)

260. Metabolism (Formation/Degradation) of GlnHisLys
   Glutaminyl-Histidyl-Lysine + 2 H2O + 0.915963 prot_standard => L-Glutamine + L-Histidine + L-Lysine  (cytoplasm)

261. Metabolism (Formation/Degradation) of GlnLysLys (reversible)
   L-Glutamine + 2 L-Lysine + 0.915963 prot_standard => Glutaminyl-Lysyl-Lysine + 2 H2O  (cytoplasm)

262. Metabolism (Formation/Degradation) of GlnLysLys
   Glutaminyl-Lysyl-Lysine + 2 H2O + 0.915963 prot_standard => L-Glutamine + 2 L-Lysine  (cytoplasm)

263. Metabolism (Formation/Degradation) of GlnLysTrp (reversible)
   L-Glutamine + L-Lysine + 0.915963 prot_standard + L-Tryptophan => Glutaminyl-Lysyl-Tryptophan + 2 H2O  (cytoplasm)

264. Metabolism (Formation/Degradation) of GlnLysTrp
   Glutaminyl-Lysyl-Tryptophan + 2 H2O + 0.915963 prot_standard => L-Glutamine + L-Lysine + L-Tryptophan  (cytoplasm)

265. Metabolism (Formation/Degradation) of GlnTrpGlu (reversible)
   L-Glutamine + L-Glutamate + 0.915963 prot_standard + L-Tryptophan => Glutaminyl-Tryptophanyl-Glutamate + 2 H2O  (cytoplasm)

266. Metabolism (Formation/Degradation) of GlnTrpGlu
   Glutaminyl-Tryptophanyl-Glutamate + 2 H2O + 0.915963 prot_standard => L-Glutamine + L-Glutamate + L-Tryptophan  (cytoplasm)

267. Metabolism (Formation/Degradation) of GlntyrLeu (reversible)
   L-Glutamine + L-Leucine + 0.915963 prot_standard + L-Tyrosine => Glutaminyl-Tyrosyl-Leucine + 2 H2O  (cytoplasm)

268. Metabolism (Formation/Degradation) of GlntyrLeu
   Glutaminyl-Tyrosyl-Leucine + 2 H2O + 0.915963 prot_standard => L-Glutamine + L-Leucine + L-Tyrosine  (cytoplasm)

269. Metabolism (Formation/Degradation) of HisGluGln (reversible)
   L-Glutamine + L-Glutamate + L-Histidine + 0.915963 prot_standard => 2 H2O + Histidyl-Glutamyl-Glutamine  (cytoplasm)

270. Metabolism (Formation/Degradation) of HisGluGln
   2 H2O + Histidyl-Glutamyl-Glutamine + 0.915963 prot_standard => L-Glutamine + L-Glutamate + L-Histidine  (cytoplasm)

271. Metabolism (Formation/Degradation) of HisMetGln (reversible)
   L-Glutamine + L-Histidine + L-Methionine + 0.915963 prot_standard => 2 H2O + Histidyl-Methionyl-Glutamine  (cytoplasm)

272. Metabolism (Formation/Degradation) of HisMetGln
   2 H2O + Histidyl-Methionyl-Glutamine + 0.915963 prot_standard => L-Glutamine + L-Histidine + L-Methionine  (cytoplasm)

273. Metabolism (Formation/Degradation) of IleGlnGlu (reversible)
   L-Glutamine + L-Glutamate + L-Isoleucine + 0.915963 prot_standard => 2 H2O + Isolecyl-Glutaminyl-Glutamate  (cytoplasm)

274. Metabolism (Formation/Degradation) of IleGlnGlu
   2 H2O + Isolecyl-Glutaminyl-Glutamate + 0.915963 prot_standard => L-Glutamine + L-Glutamate + L-Isoleucine  (cytoplasm)

275. Metabolism (Formation/Degradation) of LysGlnPhe (reversible)
   L-Glutamine + L-Lysine + L-Phenylalanine + 0.915963 prot_standard => 2 H2O + Lysyl-Glutaminyl-Phenylalanine  (cytoplasm)

276. Metabolism (Formation/Degradation) of LysGlnPhe
   2 H2O + Lysyl-Glutaminyl-Phenylalanine + 0.915963 prot_standard => L-Glutamine + L-Lysine + L-Phenylalanine  (cytoplasm)

277. Metabolism (Formation/Degradation) of MetGlntyr (reversible)
   L-Glutamine + L-Methionine + 0.915963 prot_standard + L-Tyrosine => 2 H2O + Methionyl-Glutaminyl-Tyrosine  (cytoplasm)

278. Metabolism (Formation/Degradation) of MetGlntyr
   2 H2O + Methionyl-Glutaminyl-Tyrosine + 0.915963 prot_standard => L-Glutamine + L-Methionine + L-Tyrosine  (cytoplasm)

279. Metabolism (Formation/Degradation) of PheGlnPhe (reversible)
   L-Glutamine + 2 L-Phenylalanine + 0.915963 prot_standard => 2 H2O + Phenylalanyl-Glutaminyl-Phenylalanine  (cytoplasm)

280. Metabolism (Formation/Degradation) of PheGlnPhe
   2 H2O + Phenylalanyl-Glutaminyl-Phenylalanine + 0.915963 prot_standard => L-Glutamine + 2 L-Phenylalanine  (cytoplasm)

281. Metabolism (Formation/Degradation) of PhetyrGln (reversible)
   L-Glutamine + L-Phenylalanine + 0.915963 prot_standard + L-Tyrosine => 2 H2O + Phenylalanyl-Tyrosinyl-Glutamine  (cytoplasm)

282. Metabolism (Formation/Degradation) of PhetyrGln
   2 H2O + Phenylalanyl-Tyrosinyl-Glutamine + 0.915963 prot_standard => L-Glutamine + L-Phenylalanine + L-Tyrosine  (cytoplasm)

283. Metabolism (Formation/Degradation) of ProGlnPro (reversible)
   L-Glutamine + 2 L-Proline + 0.915963 prot_standard => 2 H2O + Prolyl-Glutaminyl-Proline  (cytoplasm)

284. Metabolism (Formation/Degradation) of ProGlnPro
   2 H2O + Prolyl-Glutaminyl-Proline + 0.915963 prot_standard => L-Glutamine + 2 L-Proline  (cytoplasm)

285. Metabolism (Formation/Degradation) of ProValGln (reversible)
   L-Glutamine + L-Proline + 0.915963 prot_standard + L-Valine => 2 H2O + Prolyl-Valyl-Glutamine  (cytoplasm)

286. Metabolism (Formation/Degradation) of ProValGln
   2 H2O + 0.915963 prot_standard + Prolyl-Valyl-Glutamine => L-Glutamine + L-Proline + L-Valine  (cytoplasm)

287. Metabolism (Formation/Degradation) of ThrGlnGlu (reversible)
   L-Glutamine + L-Glutamate + 0.915963 prot_standard + L-Threonine => 2 H2O + Threonyl-Glutaminyl-Glutamate  (cytoplasm)

288. Metabolism (Formation/Degradation) of ThrGlnGlu
   2 H2O + 0.915963 prot_standard + Threonyl-Glutaminyl-Glutamate => L-Glutamine + L-Glutamate + L-Threonine  (cytoplasm)

289. Metabolism (Formation/Degradation) of ThrGlntyr (reversible)
   L-Glutamine + 0.915963 prot_standard + L-Threonine + L-Tyrosine => 2 H2O + Threonyl-Glutaminyl-Tyrosine  (cytoplasm)

290. Metabolism (Formation/Degradation) of ThrGlntyr
   2 H2O + 0.915963 prot_standard + Threonyl-Glutaminyl-Tyrosine => L-Glutamine + L-Threonine + L-Tyrosine  (cytoplasm)

291. Metabolism (Formation/Degradation) of TrpGlnGln (reversible)
   2 L-Glutamine + 0.915963 prot_standard + L-Tryptophan => 2 H2O + Tryptophanyl-Glutaminyl-Glutamine  (cytoplasm)

292. Metabolism (Formation/Degradation) of TrpGlnGln
   2 H2O + 0.915963 prot_standard + Tryptophanyl-Glutaminyl-Glutamine => 2 L-Glutamine + L-Tryptophan  (cytoplasm)

293. Metabolism (Formation/Degradation) of TrptyrGln (reversible)
   L-Glutamine + 0.915963 prot_standard + L-Tryptophan + L-Tyrosine => 2 H2O + Tryptophanyl-Tyrosyl-Glutamine  (cytoplasm)

294. Metabolism (Formation/Degradation) of TrptyrGln
   2 H2O + 0.915963 prot_standard + Tryptophanyl-Tyrosyl-Glutamine => L-Glutamine + L-Tryptophan + L-Tyrosine  (cytoplasm)

295. Metabolism (Formation/Degradation) of HisTrpHis (reversible)
   2 L-Histidine + 0.915963 prot_standard + L-Tryptophan => 2 H2O + Histidyl-Tryptophanyl-Histidine  (cytoplasm)

296. Metabolism (Formation/Degradation) of HisTrpHis
   2 H2O + Histidyl-Tryptophanyl-Histidine + 0.915963 prot_standard => 2 L-Histidine + L-Tryptophan  (cytoplasm)

297. Metabolism (Formation/Degradation) of GluMetHis (reversible)
   L-Glutamate + L-Histidine + L-Methionine + 0.915963 prot_standard => Glutamyl-Methioninyl-Histidine + 2 H2O  (cytoplasm)

298. Metabolism (Formation/Degradation) of GluMetHis
   Glutamyl-Methioninyl-Histidine + 2 H2O + 0.915963 prot_standard => L-Glutamate + L-Histidine + L-Methionine  (cytoplasm)

299. Metabolism (Formation/Degradation) of GluGlu (reversible)
   2 L-Glutamate + 0.915963 prot_standard => Glutamyl-Glutamate + H2O  (cytoplasm)

300. Metabolism (Formation/Degradation) of GluGlu
   Glutamyl-Glutamate + H2O + 0.915963 prot_standard => 2 L-Glutamate  (cytoplasm)

301. Metabolism (Formation/Degradation) of GluIleLys (reversible)
   L-Glutamate + L-Isoleucine + L-Lysine + 0.915963 prot_standard => Glutamyl-Isoleucyl-Lysine + 2 H2O  (cytoplasm)

302. Metabolism (Formation/Degradation) of GluIleLys
   Glutamyl-Isoleucyl-Lysine + 2 H2O + 0.915963 prot_standard => L-Glutamate + L-Isoleucine + L-Lysine  (cytoplasm)

303. Metabolism (Formation/Degradation) of GluLeu (reversible)
   L-Glutamate + L-Leucine + 0.915963 prot_standard => Glutamyl-Leucine + H2O  (cytoplasm)

304. Metabolism (Formation/Degradation) of GluLeu
   Glutamyl-Leucine + H2O + 0.915963 prot_standard => L-Glutamate + L-Leucine  (cytoplasm)

305. Metabolism (Formation/Degradation) of GluMet (reversible)
   L-Glutamate + L-Methionine + 0.915963 prot_standard => Glutamyl-Methionine + H2O  (cytoplasm)

306. Metabolism (Formation/Degradation) of GluMet
   Glutamyl-Methionine + H2O + 0.915963 prot_standard => L-Glutamate + L-Methionine  (cytoplasm)

307. Metabolism (Formation/Degradation) of GluThr (reversible)
   L-Glutamate + 0.915963 prot_standard + L-Threonine => Glutamyl-Threonine + H2O  (cytoplasm)

308. Metabolism (Formation/Degradation) of GluThr
   Glutamyl-Threonine + H2O + 0.915963 prot_standard => L-Glutamate + L-Threonine  (cytoplasm)

309. Metabolism (Formation/Degradation) of HisGlu (reversible)
   L-Glutamate + L-Histidine + 0.915963 prot_standard => H2O + Histidyl-Glutamate  (cytoplasm)

310. Metabolism (Formation/Degradation) of HisGlu
   H2O + Histidyl-Glutamate + 0.915963 prot_standard => L-Glutamate + L-Histidine  (cytoplasm)

311. Metabolism (Formation/Degradation) of HisLysGlu (reversible)
   L-Glutamate + L-Histidine + L-Lysine + 0.915963 prot_standard => 2 H2O + Histidyl-Lysyl-Glutamate  (cytoplasm)

312. Metabolism (Formation/Degradation) of HisLysGlu
   2 H2O + Histidyl-Lysyl-Glutamate + 0.915963 prot_standard => L-Glutamate + L-Histidine + L-Lysine  (cytoplasm)

313. Metabolism (Formation/Degradation) of LysGluGlu (reversible)
   2 L-Glutamate + L-Lysine + 0.915963 prot_standard => 2 H2O + Lysyl-Glutamyl-Glutamate  (cytoplasm)

314. Metabolism (Formation/Degradation) of LysGluGlu
   2 H2O + Lysyl-Glutamyl-Glutamate + 0.915963 prot_standard => 2 L-Glutamate + L-Lysine  (cytoplasm)

315. Metabolism (Formation/Degradation) of ProGluLys (reversible)
   L-Glutamate + L-Lysine + L-Proline + 0.915963 prot_standard => 2 H2O + Prolyl-Glutamatsyl-Lysine  (cytoplasm)

316. Metabolism (Formation/Degradation) of ProGluLys
   2 H2O + Prolyl-Glutamatsyl-Lysine + 0.915963 prot_standard => L-Glutamate + L-Lysine + L-Proline  (cytoplasm)

317. Metabolism (Formation/Degradation) of SerGlyGlu (reversible)
   L-Glutamate + Glycine + 0.915963 prot_standard + L-Serine => 2 H2O + Seryl-Glycyl-Glutamate  (cytoplasm)

318. Metabolism (Formation/Degradation) of SerGlyGlu
   2 H2O + 0.915963 prot_standard + Seryl-Glycyl-Glutamate => L-Glutamate + Glycine + L-Serine  (cytoplasm)

319. Metabolism (Formation/Degradation) of TrpGluGly (reversible)
   L-Glutamate + Glycine + 0.915963 prot_standard + L-Tryptophan => 2 H2O + Tryptophanyl-Glutamyl-Glycine  (cytoplasm)

320. Metabolism (Formation/Degradation) of TrpGluGly
   2 H2O + 0.915963 prot_standard + Tryptophanyl-Glutamyl-Glycine => L-Glutamate + Glycine + L-Tryptophan  (cytoplasm)

321. Metabolism (Formation/Degradation) of TrpGluLeu (reversible)
   L-Glutamate + L-Leucine + 0.915963 prot_standard + L-Tryptophan => 2 H2O + Tryptophanyl-Glutamyl-Leucine  (cytoplasm)

322. Metabolism (Formation/Degradation) of TrpGluLeu
   2 H2O + 0.915963 prot_standard + Tryptophanyl-Glutamyl-Leucine => L-Glutamate + L-Leucine + L-Tryptophan  (cytoplasm)